AGORA2 Streptococcus agalactiae GB00884, a genome-scale metabolic model of Streptococcus agalactiae GB00884: subsystems with one or two reactions

Benzoate degradation
- 2-Hydroxymuconate <=> 4-Oxalocrotonate in the cytosol. 4-oxalocrotonate tautomerase (EC 5.3.2.6), encoded by SAG0344_RS119445.
- 2-Carboxy-2,5-dihydro-5-oxofuran-2-acetate + H+ => 5-Oxo-4,5-dihydrofuran-2-acetate + CO2 in the cytosol. 4-carboxymuconolactone decarboxylase (EC 4.1.1.44), encoded by SAG0344_RS119255 or QOR44_RS02390.

Zeatin biosynthesis
- ATP + Dimethylallyl diphosphate + H+ <=> Isopentenyladenosine-5-triphosphate + Diphosphate in the cytosol. 2-Isopentenyl-diphosphate:ATP delta2-isopentenyltransferase, encoded by SAG0344_RS118005 or WP_000690162.1.
- ADP + Dimethylallyl diphosphate + H+ <=> Isopnetenyladenosine-5-diphosphate + Diphosphate in the cytosol. 2-Isopentenyl-diphosphate:ADP delta2-isopentenyltransferase, encoded by SAG0344_RS118005 or WP_000690162.1.

Toluene degradation
- (Hydroxymethylphenyl)succinyl-CoA + NAD+ <=> Benzoylsuccinyl-CoA + H+ + NADH in the cytosol. (3S)-3-Hydroxyacyl-CoA:NAD+ oxidoreductase, encoded by SAG0344_RS117015.
- 4-Methylmuconolactone <=> 3-Methylmuconolactone in the cytosol. 4-Carboxymethyl-4-methylbut-2-en-1,4-olide methylmutase, encoded by WP_001182532.1.

Carbon fixation pathways in prokaryotes
- 3-hydroxypropanoyl-CoA(4-) <=> H2O + acryloyl-CoA(4-) in the cytosol. 3-Hydroxypropionyl-CoA hydro-lyase, encoded by WP_000667365.1.

Plant polysaccharide degradation
- Apigenin 7-O-beta-D-glucoside + UDP-apiose <=> Apigenin 7-O-[beta-D-apiosyl-(1->2)-beta-D-glucoside] + H+ + UDP in the cytosol. UDP-apiose:apigenin 7-O-beta-D-glucoside 2-O-beta-D-apiofuranosyltransferase, encoded by SAG0344_RS118755.
- Digalacturonate + H2O <=> 2 D-Galacturonate in the cytosol. Digalacturonate hydrolase, encoded by SAG0344_RS115175.

N-glycan degradation
- CMP-N-acetyl-beta-neuraminate(2-) + alpha-N-acetylneuraminosyl-(2->3)-beta-D-galactosyl-(1->4)-beta-D-glucosylceramide(1-) <=> CMP + GD3 + H+ in the cytosol. CMP-N-acetylneuraminate:alpha-N-acetylneuraminyl-2,3-beta-D-galactoside alpha-2,8-N-acetylneuraminyltransferase, encoded by SAG0344_RS111990.
- alpha-N-Acetylneuraminyl-2,3-beta-D-galactosyl-R + CMP-N-acetyl-beta-neuraminate(2-) <=> alpha-N-Acetylneuraminyl-2,8-alpha-N-acetylneuraminyl-2,3-beta-D- galactosyl-R + CMP + H+ in the cytosol. CMP-N-acetylneuraminate:alpha-N-acetylneuraminyl-2,3-beta-D-galactoside alpha-2,8-N-acetylneuraminyltransferase, encoded by SAG0344_RS111990.

Ascorbate and aldarate metabolism
- L-ascorbate-6-phosphate + H2O => 3-keto-L-gulonate-6-phosphate + H+ in the cytosol. L-ascorbate 6-phosphate lactonase (EC 3.1.1.-), encoded by SAG0344_RS114820.
- D-Galactarate => 5-Dehydro-4-deoxy-D-glucarate + H2O in the cytosol. galactarate dehydratase (EC 4.2.1.42), encoded by SAG0344_RS118450 or SAG0344_RS119995 or WP_000277598.1.

Biotin metabolism
- Holocarboxylase (biotin covalent bound to Lys residue of apoC) + ATP + Bicarbonate => ADP + Carboxybiotin-carboxyl-carrier protein + H+ + phosphate in the cytosol. biotin-carboxyl-carrier-protein:carbon-dioxide ligase (ADP-forming), encoded by (unknown gene and SAG0344_RS114280 and SAG0344_RS118530 and SAG0344_RS118520) or WP_001084004.1.
- S-Adenosyl-L-methionine + Dethiobiotin + Sulfur => Biotin + 5-Deoxyadenosine + H+ + L-methionine in the cytosol. Biotin synthase (EC 2.8.1.6), encoded by 1154935.3.1866.peg.

Atrazine degradation
- Biuret + H2O <=> Allophanate + Ammonium in the cytosol. biuret amidohydrolase, encoded by WP_000594935.1 or SAG0344_RS120410 or SAG0344_RS115035 or def.
- Biuret + H2O + H+ <=> CO2 + Ammonium + Urea in the cytosol. Biuret amidohydrolase, encoded by WP_000594935.1 or SAG0344_RS120410 or SAG0344_RS115035 or def.

C5-branched dibasic acid metabolism
- (3S)-Citryl-CoA <=> Acetyl-CoA + H+ + Oxaloacetate in the cytosol. (3S)-citryl-CoA oxaloacetate-lyase (acetyl-CoA-forming), encoded by SAG0344_RS115815 or WP_000134312.1.
- 2-Oxobutanoate + CO2 <=> H+ + Methyloxaloacetate in the cytosol. methyloxaloacetate carboxy-lyase (2-oxobutanoate-forming), encoded by SAG0344_RS120455 or WP_000348821.1.

Steroid metabolism
- 25(S)-trihydroxycoprostanoyl-CoA + NAD+ <=> 3a,7a-Dihydroxy-5b-24-oxocholestanoyl-CoA + H+ + NADH in the cytosol. 3alpha,7alpha,24-trihydroxy-5beta-cholestanoyl-CoA oxidoreductase (NAD), encoded by SAG0344_RS117015.

tRNA Charging
- L-Glutamyl-tRNA(Glu) + H+ + NADPH => L-Glutamate 1-semialdehyde + NADP+ + tRNA (Glu) in the cytosol. glutamyl-tRNA reductase (EC 1.2.1.70), no gene assigned.
- ATP + L-glutamate + tRNA (Glu) => AMP + L-Glutamyl-tRNA(Glu) + Diphosphate in the cytosol. Glutamyl-tRNA synthetase (EC 6.1.1.17), encoded by SAG0344_RS111185.

Sphingolipid metabolism
- H2O + sphingomyelin betaine => choline phosphate(1-) + N-acylsphingosine + H+ in the cytosol. Sphingomyelin Phosphodiesterase (EC 3.1.4.12), encoded by WP_000033934.1 or SAG0344_RS115255.

Biosynthesis of siderophore group nonribosomal peptides
- H2O + Isochorismate => 2,3-Dihydro-2,3-dihydroxybenzoate + Pyruvate in the cytosol. isochorismatase (EC 3.3.2.1), encoded by WP_000158740.1 or SAG0344_RS116950 or WP_000128173.1.

Lipopolysaccharide biosynthesis
- CTP + 3-Deoxy-D-manno-2-octulosonate => CMP-3-deoxy-D-manno-octulosonate + Diphosphate in the cytosol. 3-deoxy-manno-octulosonate cytidylyltransferase (EC 2.7.7.38), encoded by QOR44_RS09075 or SAG0344_RS115130.
- dTDP-4-dehydro-6-deoxy-L-mannose(2-) + H+ + NADPH <=> dTDP-L-rhamnose + NADP+ in the cytosol. dTDP-4-dehydrorhamnose reductase, reversible (EC 1.1.1.133), encoded by SAG0344_RS119955 or SAG0344_RS119955.

Histone phosphorylation
- Protein serine <=> [Protein]-D-serine in the cytosol. [Protein]-L-serine epimerase, encoded by SAG0344_RS116675 or WP_000378349.1.
- ATP + Protein histidine => ADP + H+ + Protein N-pros-phosphohistidine in the cytosol. ATP:protein-L-histidine N(pi)-phosphotransferase, encoded by WP_000047534.1 or SAG0344_RS113300.

Limonene and pinene degradation
- cis-2-Methyl-5-isopropylhexa-2,5-dienal + H2O + NAD+ <=> cis-2-Methyl-5-isopropylhexa-2,5-dienoic acid + 2 H+ + NADH in the cytosol. cis-2-Methyl-5-isopropylhexa-2,5-dienal dehydrogenase, encoded by SAG0344_RS115395 or WP_000542446.1.
- H2O + NAD+ + trans-2-Methyl-5-isopropylhexa-2,5-dienal <=> 2 H+ + NADH + trans-2-Methyl-5-isopropylhexa-2,5-dienoic acid in the cytosol. trans-2-Methyl-5-isopropylhexa-2,5-dienal dehydrogenase, encoded by WP_000542446.1 or SAG0344_RS115395.

Primary amine metabolism
- H2O + N-Methyl-2-oxoglutaramate <=> 2-Oxoglutarate + methylammonium in the cytosol. N-Methyl-2-oxoglutaramate methylamidohydrolase, encoded by WP_000231326.1 or WP_000511832.1 or WP_000824615.1 or WP_001875682.1 or WP_000392202.1.

Citric acid cycle
- ITP(3-) + Oxaloacetate => CO2 + IDP(3-) + Phosphoenolpyruvate in the cytosol. ITP oxaloacetate carboxy lyase adding ITP phosphoenolpyruvate forming, irreversible, encoded by SAG0344_RS115340 or WP_000595814.1.

Unassigned
- H+ + Oxaloacetate => CO2 + Pyruvate in the cytosol. Oxaloacetate Decarboxylase (EC 1.1.1.38, 1.1.1.40, 4.1.1.-, 4.1.1.3), encoded by WP_000348821.1 or SAG0344_RS120455.
- ATP + D-glycerate => 3-Phospho-D-glycerate + ADP + H+ in the cytosol. ATP:(R)-Glycerate 3-Phosphotransferase Ec:2.7.1.31, encoded by SAG0344_RS114105 or SAG0344_RS115485 or WP_000869908.1 or SAG0344_RS0110910 or SAG0344_RS112805.

Cyanoamino acid metabolism
- (Z)-Phenylacetaldehyde oxime <=> Benzyl cyanide + H2O in the cytosol. (Z)-phenylacetaldehyde-oxime hydro-lyase, encoded by WP_000369172.1 or SAG0344_RS117070 or WP_000625941.1.

Oxidative phosphorylation
- H2O + Diphosphate => H+ + 2 phosphate in the cytosol. Inorganic Diphosphatase (EC 3.6.1.1), encoded by WP_000036018.1 or SAG0344_RS120090.

Lipoate metabolism
- ATP + Lipoate <=> lipoyl-AMP(1-) + Diphosphate in the cytosol. RE1944 (EC 2.3.1.65), encoded by SAG0344_RS115380 or SAG0344_RS114530.

Selenoamino acid metabolism
- H2O + Se-Adenosylselenohomocysteine => Adenosine + Selenohomocysteine in the cytosol. Se-Adenosylselenohomocysteine Hydrolase (EC 3.3.1.1), encoded by SAG0344_RS116950 or WP_000158740.1 or WP_000128173.1.
- ATP + H+ + selenate => Adenylylselenate + Diphosphate in the cytosol. Selenate Adenylyltransferase (EC 2.7.7.4), encoded by WP_000802348.1.

ROS detoxification
- 2 H+ + 2 superoxide => Hydrogen peroxide + O2 in the cytosol. Superoxide Dismutase (EC 1.15.1.1), encoded by SAG0344_RS114080.
- Hydrogen peroxide + Reduced thioredoxin => 2 H2O + Oxidized thioredoxin in the cytosol. hydrogen peroxide reductase (thioredoxin) (EC 1.11.1.7), encoded by SAG0344_RS117200.

Taurine and hypotaurine metabolism
- H2O + Hypotaurine + NAD+ <=> H+ + NADH + Taurine in the cytosol. Hypotaurine:NAD+ Oxidoreductase, encoded by WP_000043884.1.
- L-arginine + Taurine <=> Ornithine + Taurocyamine in the cytosol. L-arginine:taurine amidinotransferase, encoded by SAG0344_RS112685 or fsa or SAG0344_RS114865.

Others
- ATP + Dephospho-CoA + H+ <=> Adenine + 2-(5-triphosphoribosyl)-3-dephospho-CoA in the cytosol. triphosphoribosyl-dephospho-CoA synthase, encoded by upp or WP_000156043.1 or SAG0344_RS120255 or SAG0344_RS116605 or WP_000103845.1.
- H2O + Peptide-L-methionine + Oxidized thioredoxin <=> Peptide-L-methionine (R)-S-oxide + Reduced thioredoxin in the cytosol. Peptide-methionine thioredoxin-disulfide S-oxidoreductase, encoded by SAG0344_RS114635.

CoA catabolism
- N-[(R)-pantothenoyl]-L-cysteinate + ATP <=> N-((R)-4-Phosphopantothenoyl)-L-cysteine + ADP + H+ in the cytosol. ATP:Pantothenate 4-Phosphotransferase (EC 2.7.1.33), encoded by SAG0344_RS114725.

Bile acid synthesis
- NAD+ + 5beta-cholestane-3alpha,7alpha,26-triol <=> H+ + NADH + 3alpha,7alpha-dihydroxy-5beta-cholestan-26-al in the cytosol. Alcohol Dehydrogenase Bile Acid Biosynthesis, encoded by SAG0344_RS117775 or SAG0344_RS119270 or QOR44_RS07990 or SAG0344_RS117770.